One subsystem of Path2Models BMID000000141919, a genome-scale metabolic model of Ralstonia pickettii (strain 12J): 11 reactions and 12 genes.
The model assigns no subsystems; reactions are grouped by the KEGG pathway of their KEGG reaction, so a group may be only a fragment of its pathway. Arrows are two-way because the pipeline did not curate directions.

1. glycine oxidase, EC 1.4.3.19
   2-iminoacetate <=> glycine  (intracellular)
   Genes: Rpic_3643

2. L-cysteine:[ThiI] sulfurtransferase, EC 2.8.1.7
   L-cysteine zwitterion + [Enzyme]-cysteine <=> L-alanine zwitterion + [Enzyme]-S-sulfanylcysteine  (intracellular)
   Genes: Rpic_0884 or Rpic_2002

3. ATP:4-amino-2-methyl-5-phosphomethylpyrimidine phosphotransferase, EC 2.7.4.7
   2-Methyl-4-amino-5-hydroxymethylpyrimidine diphosphate + ADP <=> ATP + 4-amino-2-methyl-5-phosphonatomethylpyrimidine(2-)  (intracellular)
   Genes: Rpic_3651 or MetaCyc_GH94_3708_MONOMER

4. ATP:4-amino-5-hydroxymethyl-2-methylpyrimidine 5-phosphotransferase, EC 2.7.1.49
   H(+) + ADP + 4-amino-2-methyl-5-phosphonatomethylpyrimidine(2-) <=> ATP + 4-amino-5-hydroxymethyl-2-methylpyrimidine  (intracellular)
   Genes: Rpic_3651 or MetaCyc_GH94_3708_MONOMER

5. R03472
   4-amino-5-hydroxymethyl-2-methylpyrimidine <=> 5-amino-1-(5-phosphonato-D-ribosyl)imidazol-3-ium  (intracellular)
   Genes: Rpic_3642

6. 2-methyl-4-amino-5-hydroxymethylpyrimidine-diphosphate:4-methyl-5-(2-phosphoethyl)-thiazole 2-methyl-4-aminopyridine-5-methenyltransferase, EC 2.5.1.3
   H(+) + 2-Methyl-4-amino-5-hydroxymethylpyrimidine diphosphate + 4-methyl-5-(2-phosphonatooxyethyl)thiazole(2-) <=> diphosphate(3-) + thiamine(1+) monophosphate(2-)  (intracellular)
   Genes: Rpic_3646 or MetaCyc_GH94_3703_MONOMER

7. ATP:thiamin-phosphate phosphotransferase, EC 2.7.4.16
   ATP + thiamine(1+) monophosphate(2-) <=> ADP + Thiamine diphosphate  (intracellular)
   Genes: Rpic_3014 or MetaCyc_GH94_3053_MONOMER

8. Thiamin diphosphate phosphohydrolase, EC 3.6.1.15
   H2O + Thiamine diphosphate <=> H(+) + thiamine(1+) monophosphate(2-) + phosphate  (intracellular)
   Genes: Rpic_3014

9. 1-Deoxy-D-xylulose-5-phosphate pyruvate-lyase (carboxylating), EC 2.2.1.7
   H(+) + pyruvate + D-glyceraldehyde 3-phosphate <=> CO(2) + 1-deoxy-D-xylulose 5-phosphate(2-)  (intracellular)
   Genes: Rpic_2426 or MetaCyc_GH94_2463_MONOMER

10. 2-(2-carboxy-4-methylthiazol-5-yl)ethyl phosphate isomerase, EC 5.3.99.10
   2-(2-carboxy-4-methylthiazol-5-yl)ethyl phosphate <=> (R,Z)- 2-(2-carboxy-4-methylthiazol-5(2H)-ylidene)ethyl phosphate  (intracellular)

11. ATP:4-methyl-5-(2-hydroxyethyl)-thiazole 2-phosphotransferase, EC 2.7.1.50
   H(+) + ADP + 4-methyl-5-(2-phosphonatooxyethyl)thiazole(2-) <=> ATP + 5-(2-hydroxyethyl)-4-methylthiazole  (intracellular)

Genes: Rpic_3014, MetaCyc_GH94_3053_MONOMER, Rpic_3643, Rpic_0884, Rpic_2002, Rpic_3642, Rpic_3651, MetaCyc_GH94_3708_MONOMER, Rpic_3646, MetaCyc_GH94_3703_MONOMER, Rpic_2426, MetaCyc_GH94_2463_MONOMER

Subsystem: Thiamine metabolism